mannitol degradation II in an organism or community that the file does not name
Subsystem of agita_genomic (mishakula-group/Dechloromonas_agitata_GSM), a genome-scale metabolic model of an organism or community that the file does not name. It holds 3 reactions and 3 genes.

- ATP-c0 + D-Mannose-c0 -> H+-c0 + ADP-c0 + D-mannose-6-phosphate-c0 in the cytosol. ATP:D-mannose 6-phosphotransferase (EC 2.7.1.7), encoded by NZ_KI912532_1_1518176_1517277 or NZ_KI912532_1_839601_840488. KEGG R01326; MetaNetX MNXR95795.
- D-mannose-6-phosphate-c0 <-> D-fructose-6-phosphate in the cytosol. D-mannose-6-phosphate aldose-ketose-isomerase (EC 5.3.1.8), encoded by NZ_KI912532_1_2814150_2812711. KEGG R00772; MetaNetX MNXR106679.
- D-mannose-6-phosphate-c0 <-> beta-D-Fructose 6-phosphate-c0 in the cytosol. D-mannose-6-phosphate aldose-ketose-isomerase (EC 5.3.1.8), encoded by NZ_KI912532_1_2814150_2812711.